kegg_model (ArnaudBelcour/kegg2bipartitegraph): Entner-Doudoroff pathway, glucose-6P => glyceraldehyde-3P + pyruvate
Organism: an organism or community that the file does not name
4 reactions and 9 genes.

1. beta-D-glucose-6-phosphate:NADP+ 1-oxoreductase
   beta-D-Glucose 6-phosphate + NADP+ → D-Glucono-1,5-lactone 6-phosphate + NADPH + H+  (cytosol)
   Genes: K00036 or K13937

2. 6-phospho-D-glucono-1,5-lactone lactonohydrolase
   D-Glucono-1,5-lactone 6-phosphate + H2O → 6-Phospho-D-gluconate  (cytosol)
   Genes: K01057 or K07404 or K13937

3. 6-phospho-D-gluconate hydro-lyase (2-dehydro-3-deoxy-6-phospho-D-gluconate-forming)
   6-Phospho-D-gluconate → 2-Dehydro-3-deoxy-6-phospho-D-gluconate + H2O  (cytosol)
   Genes: K01690

4. 2-dehydro-3-deoxy-6-phospho-D-gluconate D-glyceraldehyde-3-phosphate-lyase (pyruvate-forming)
   2-Dehydro-3-deoxy-6-phospho-D-gluconate → D-Glyceraldehyde 3-phosphate + Pyruvate  (cytosol)
   Genes: K01625 or K11395 or K17463 or K28887

Genes: K01625, K11395, K17463, K28887, K01690, K01057, K07404, K13937, K00036